A KEGG organism pathway
Organism: Corynebacterium pseudotuberculosis CS_10 (Prokaryotes > Bacteria > Actinomycetota > Corynebacterium)
Derived from the reference map by orthology, which does not show that the pathway is active here.

Reactions
- Palmitoyl-CoA => Hexadecanoic acid. Palmitoyl-CoA + H2O <=> CoA + Hexadecanoic acid (R01274, EC 3.1.2.20). Catalysed by acyl-CoA thioesterase II: CPTB_02010.
- Links Stearoyl-CoA and Oleoyl-CoA. Stearoyl-CoA + NADPH + H+ + Oxygen <=> Oleoyl-CoA + NADP+ + 2 H2O (R12048, EC 1.14.19.-). Catalysed by NADPH-dependent stearoyl-CoA 9-desaturase: CPTB_00458; stearoyl-CoA 9-desaturase NADPH oxidoreductase: CPTB_00459.

The pathway described above: Biosynthesis of unsaturated fatty acids - Corynebacterium pseudotuberculosis CS_10
KEGG pathway cpsu01040
Class: Metabolism > Lipid metabolism
